ROS detoxification in Salmonella enterica subsp enterica serovar Agona str 28 O 08
Subsystem of AGORA2 Salmonella enterica subsp enterica serovar Agona str 28 O 08, a genome-scale metabolic model of Salmonella enterica subsp enterica serovar Agona str 28 O 08, version 2.01. It holds 3 reactions and 9 genes.

reaction | equation | compartment | EC | gene rule | PMID
SPODM: Superoxide Dismutase | 2 proton + 2 superoxide → Hydrogen peroxide + O2 | cytosol | 1.15.1.1 | SA28_RS19755 or (SA28_RS08735 or WP_000007294.1) or SA28_RS08775 or WP_000122632.1 | -
THIORDXi: hydrogen peroxide reductase (thioredoxin) | Hydrogen peroxide + Reduced thioredoxin → 2 Water + Oxidized thioredoxin | cytosol | 1.11.1.7 | SA28_RS22925 | -
r0010: Hydrogen-Peroxide:Hydrogen-Peroxide Oxidoreductase Ec:1.11.1.6 | 2 Hydrogen peroxide → 2 Water + O2 | cytosol | 1.11.1.6 | (SA28_RS20010 or WP_000019105.1 or SA28_RS15820) or (SA28_RS20010 or SA28_RS15820 or WP_000019105.1) | -